De Novo Triacylglycerol Biosynthesis TG(22:0/22:0/i-15:0) (SMP0102575, PW103615)

Organism: Mus musculus
Category: Metabolic
Propagated by homology from PW037194

Reactions and transport:
1. NADH + Dihydroxyacetone phosphate + Hydrogen Ion => NAD + Glycerol 3-phosphate; catalysed by Glycerol-3-phosphate dehydrogenase [NAD(+)], cytoplasmic (Gpd1)
2. Docosanoyl-CoA + Glycerol 3-phosphate => Coenzyme A + LPA(22:0/0:0); catalysed by Glycerol-3-phosphate acyltransferase 1, mitochondrial (Gpam)
3. Transport: LPA(22:0/0:0) [Mitochondrial Outer Membrane] => LPA(22:0/0:0) [Endoplasmic Reticulum Membrane]
4. Docosanoyl-CoA + LPA(22:0/0:0) => Coenzyme A + PA(22:0/22:0); catalysed by 1-acyl-sn-glycerol-3-phosphate acyltransferase beta (Agpat2)
5. PA(22:0/22:0) + Water => DG(22:0/22:0/0:0) + Phosphate; catalysed by Phosphatidate phosphatase LPIN1 (Lpin1)
6. Isopentadecanoyl-CoA + DG(22:0/22:0/0:0) => TG(22:0/22:0/i-15:0) + Coenzyme A; catalysed by Diacylglycerol O-acyltransferase 1 (Dgat1)

Linked pathways:
Glycolysis via Dihydroxyacetone phosphate

Proteins:
Diacylglycerol O-acyltransferase 1 (Dgat1, Q9Z2A7); Glycerol-3-phosphate acyltransferase 1, mitochondrial (Gpam, Q61586); Phosphatidate phosphatase LPIN1 (Lpin1, Q91ZP3); 1-acyl-sn-glycerol-3-phosphate acyltransferase beta (Agpat2, Q8K3K7); Glycerol-3-phosphate dehydrogenase [NAD(+)], cytoplasmic (Gpd1, P13707)

Metabolites:
Coenzyme A; DG(22:0/22:0/0:0); Dihydroxyacetone phosphate; Docosanoyl-CoA; Glycerol 3-phosphate; Hydrogen Ion; Isopentadecanoyl-CoA; LPA(22:0/0:0); NAD; NADH; PA(22:0/22:0); Phosphate; TG(22:0/22:0/i-15:0); Water

Description:
A triglyceride (TG, triacylglycerol, TAG, or triacylglyceride) is an ester derived from glycerol and three fatty acids. Triglycerides are the main constituents of body fat in humans and other animals, as well as vegetable fat. They are also present in the blood to enable the bidirectional transference of adipose fat and blood glucose from the liver, and are a major component of human skin oils (Wikipedia). De novo biosynthesis of triglycerides is also known as the phosphatidic acid pathway, and it is mainly associated with the liver and adipose tissue. All membrane-localized enzymes are coloured dark green in the image. First, dihydroxyacetone phosphate (or glycerone phosphate) from glycolysis is used by the cytosolic enzyme glycerol-3-phosphate dehydrogenase [NAD(+)] to synthesize sn-glycerol 3-phosphate. Second, the mitochondrial outer membrane enzyme glycerol-3-phosphate acyltransferase esterifies an acyl-group to the sn-1 position of sn-glycerol 3-phosphate to form 1-acyl-sn-glycerol 3-phosphate (lysophosphatidic acid or LPA). The next three steps are localized to the endoplasmic reticulum membrane. The enzyme 1-acyl-sn-glycerol-3-phosphate acyltransferase converts LPA into phosphatidic acid (1,2-diacyl-sn-glycerol 3-phosphate) by esterifying an acyl-group to the sn-2 position of the glycerol backbone. Next, magnesium-dependent phosphatidate phosphatase catalyzes the conversion of phosphatidic acid into diacylglycerol. Last, the enzyme diacylglycerol O-acyltransferase synthesizes triacylglycerol from diacylglycerol and a fatty acyl-CoA.

References:
PMID 8944226